One subsystem of m9-EX_T4hcinnm_e:2.02-EX_fer_e:1.4505Context_Model (extrevaro/e-merlin), a genome-scale metabolic model of Pseudomonas putida KT2440: 36 reactions and 20 genes.
The model file names no subsystems; reactions are grouped by the subsystem or pathway that their identifiers have in BiGG, VMH, KEGG or MetaCyc, so a group may be only a fragment of its pathway.

reaction | equation | compartment | EC | gene rule | PMID
Benzoate transport via diffusion (extracellular to periplasm) | Benzoate [extracellular space] <=> Benzoate [periplasm] | several | - | PP_3168 | -
Cob(1)alamin transport via ton system (extermal) | Cob(I)alamin [extracellular space] + H+ [periplasm] => Cob(I)alamin [periplasm] + H+ [cytosol] | several | - | PP_0525 and PP_5306 and PP_5307 and PP_5308 | -
Gallate outer membrane porin transport | Gallic acid [extracellular space] <=> Gallic acid [periplasm] | several | - | PP_2517 | -
Ferulate transport via diffusion  extracellular to periplasm | Ferulate [extracellular space] <=> Ferulate [periplasm] | several | - | - | -
Guanine transport via diffusion (extracellular to periplasm) | Guanine [extracellular space] <=> Guanine [periplasm] | several | - | PP_4291 or PP_4293 | -
Hexadecanoate transport via facilitated irreversible diffusion (extracellular to periplasm) | Hexadecanoate (n-C16:0) [extracellular space] => Hexadecanoate (n-C16:0) [periplasm] | several | - | PP_1689 | -
Hexadecenoate transport via facilitated irreversible diffusion (extracellular to periplasm) | Hexadecenoate (n-C16:1) [extracellular space] => Hexadecenoate (n-C16:1) [periplasm] | several | - | PP_1689 | -
Heptanoate transport via diffusion  extracellular to periplasm | Heptanoate [extracellular space] => Heptanoate [periplasm] | several | - | PP_1689 | -
Inosine transport via diffusion (extracellular to periplasm) | Inosine [extracellular space] <=> Inosine [periplasm] | several | - | PP_4291 or PP_4293 | -
Linoleic acid  n C182  transport periplasm | Linoleic acid (all cis C18:2) n-6 [extracellular space] => Linoleic acid (all cis C18:2) n-6 [periplasm] | several | - | PP_1689 | -
Nonanoate transport via diffusion  extracellular to periplasm | Nonanoate C9H17O2 [extracellular space] => Nonanoate C9H17O2 [periplasm] | several | - | PP_1689 | -
Octadecanoate transport via facilitated irreversible diffusion (extracellular to periplasm) | Octadecanoate (n-C18:0) [extracellular space] => Octadecanoate (n-C18:0) [periplasm] | several | - | PP_1689 | -
Octadecenoate (n-C18:1) transport via facilitated irreversible diffusion (extracellular to periplasm) | Octadecenoate (n-C18:1) [extracellular space] => Octadecenoate (n-C18:1) [periplasm] | several | - | PP_1689 | -
1  Phenyldecanoic acid transport via diffusion  extracellular to periplasm | 10 Phenyldecanoic acid [extracellular space] => 10 Phenyldecanoic acid [periplasm] | several | - | PP_1689 | -
7 Phenylheptanoic acid transport via diffusion  extracellular to periplasm | 7 Phenylheptanoic acid [extracellular space] => 7 Phenylheptanoic acid [periplasm] | several | - | PP_1689 | -
6 Phenylhexanoic transport via diffusion  extracellular to periplasm | 6 Phenylhexanoic acid [extracellular space] => 6 Phenylhexanoic acid [periplasm] | several | - | PP_1689 | -
9 Phenylnonanoic acid transport via diffusion  extracellular to periplasm | 9 Phenylnonanoic acid [extracellular space] => 9 Phenylnonanoic acid [periplasm] | several | - | PP_1689 | -
8 Phenyloctanoic acid transport via diffusion  extracellular to periplasm | 8 Phenyloctanoic acid [extracellular space] => 8 Phenyloctanoic acid [periplasm] | several | - | PP_1689 | -
5 Phenylvaleric acid transport via diffusion  extracellular to periplasm | 5 phenylvaleric acid [extracellular space] => 5 phenylvaleric acid [periplasm] | several | - | PP_1689 | -
Diphosphate transporter  periplasm | Diphosphate [extracellular space] <=> Diphosphate [periplasm] | several | - | PP_0037 | -
6E  Octadec 6 enoic acid transport via facilitated irreversible diffusion  extracellular to periplasm | Petroselaidic acid [extracellular space] => Petroselaidic acid [periplasm] | several | - | PP_1689 | -
T4HCINNM transport via diffusion  extracellular to periplasm | Trans 4 Hydroxycinnamate C9H7O3 [extracellular space] <=> Trans 4 Hydroxycinnamate C9H7O3 [periplasm] | several | - | - | -
Tetradecanoate transport via facilitated irreversible diffusion (extracellular to periplasm) | Tetradecanoate (n-C14:0) [extracellular space] => Tetradecanoate (n-C14:0) [periplasm] | several | - | PP_1689 | -
Tetradecenoate transport via facilitated irreversible diffusion (extracellular to periplasm) | Tetradecenoate (n-C14:1) [extracellular space] => Tetradecenoate (n-C14:1) [periplasm] | several | - | PP_1689 | -
Tetracycline transport via TolC system | H+ [periplasm] + Tetracycline [periplasm] => H+ [cytosol] + Tetracycline [extracellular space] | several | - | (PP_0958 and PP_0959 and PP_0960) or (PP_1384 and PP_1385 and PP_1386) | -
Uridine transport via diffusion (extracellular to periplasm) | Uridine [extracellular space] <=> Uridine [periplasm] | several | - | PP_4291 or PP_4293 | -
Vacenic acid  transport via  extracellular to periplasm | Vaccenic acid [extracellular space] => Vaccenic acid [periplasm] | several | - | PP_1689 | -
Vanillin transport via diffusion  extracellular to periplasm | Vanillin [extracellular space] <=> Vanillin [periplasm] | several | - | PP_3739 | -
Vanillate transport via diffusion  extracellular to periplasm | Vanillate [extracellular space] <=> Vanillate [periplasm] | several | - | PP_1383 or PP_3739 | -
6 acetylthiohexanoic acid transport via diffusion  extracellular to periplasm | 6 acetylthiohexanoic acid [extracellular space] => 6 acetylthiohexanoic acid [periplasm] | several | - | PP_1689 | -
Nicotinic acid transport | 6-Hydroxynicotinate [extracellular space] <=> 6-Hydroxynicotinate [periplasm] | several | - | PP_3939 | -
Adenosine transport via diffusion (extracellular to periplasm) | Adenosine [extracellular space] <=> Adenosine [periplasm] | several | - | PP_4291 or PP_4293 | -
Chloramphenicol transport via TolC system | Chloramphenicol [periplasm] + H+ [periplasm] => Chloramphenicol [extracellular space] + H+ [cytosol] | several | - | (PP_0958 and PP_0959 and PP_0960) or (PP_1384 and PP_1385 and PP_1386) | -
Fatty acid (dodecanoate) transport via facilitated irreversible diffusion (extracellular to periplasm) | Dodecanoate (n-C12:0) [extracellular space] => Dodecanoate (n-C12:0) [periplasm] | several | - | PP_1689 | -
Protocatechuate outher membrane transport | 3,4-Dihydroxybenzoate [extracellular space] <=> 3,4-Dihydroxybenzoate [periplasm] | several | - | PP_1382 | -
4-Hydroxybenzoate transport (extracellular) | 4-Hydroxybenzoate [extracellular space] <=> 4-Hydroxybenzoate [periplasm] | several | - | PP_1383 | -

Subsystem: Transport, Outer Membrane